Propanoate metabolism in Pantoea agglomerans 299R
Subsystem of Pantoea_agglomerans_299R_SEED_model (roschlec/phdproject), a genome-scale metabolic model of Pantoea agglomerans 299R. It holds 13 reactions and 12 genes.
The model file names no subsystems; reactions are grouped by the subsystem or pathway that their identifiers have in BiGG, VMH, KEGG or MetaCyc, so a group may be only a fragment of its pathway.

1. (S)-2-Methyl-3-oxopropanoyl-CoA:pyruvate carboxyltransferase, EC 2.1.3.1
   Pyruvate + D-methylmalonyl-CoA ⇌ Oxaloacetate + Propionyl-CoA  (cytosol_0)
   Genes: fig|6666666.267997.peg.1691

2. Malonyl CoA pyruvate carboxytransferase, EC 2.1.3.1
   Pyruvate + Malonyl-CoA ⇌ Acetyl-CoA + Oxaloacetate  (cytosol_0)
   Genes: fig|6666666.267997.peg.1691

3. propanoyl CoA oxaloacetate C propanoyltransferase thioester hydrolysing 1 carboxyethyl forming, EC 2.3.3.5, 4.1.3.31
   H2O + Oxaloacetate + Propionyl-CoA → CoA + H+ + 2-Methylcitrate  (cytosol_0)
   Genes: fig|6666666.267997.peg.2656

4. propanoyl CoA formate C propanoyltransferase, EC 2.3.1.-, 2.3.1.54
   CoA + 2-Oxobutyrate ⇌ Formate + Propionyl-CoA  (cytosol_0)
   Genes: fig|6666666.267997.peg.660 or fig|6666666.267997.peg.289

5. propanoyl CoA phosphate propanoyltransferase, EC 2.3.1.-, 2.3.1.222, 2.3.1.8
   Phosphate + Propionyl-CoA ⇌ CoA + Propionyl phosphate  (cytosol_0)
   Genes: fig|6666666.267997.peg.3475

6. ATP propanoate phosphotransferase, EC 2.7.2.1, 2.7.2.15
   ATP + Propionate ⇌ ADP + Propionyl phosphate  (cytosol_0)
   Genes: fig|6666666.267997.peg.3474

7. Propanoate:CoA ligase (ADP-forming), EC 6.2.1.13
   ATP + CoA + Propionate ⇌ ADP + Phosphate + Propionyl-CoA  (cytosol_0)
   Genes: unknown gene and fig|6666666.267997.peg.4179

8. 3 oxopropanoate NADP plus oxidoreductase CoA malonylating, EC 1.2.1.-, 1.2.1.18, 1.2.1.75
   NADP + CoA + 3-Oxopropanoate ⇌ NADPH + H+ + Malonyl-CoA  (cytosol_0)
   Genes: fig|6666666.267997.peg.3492 or fig|6666666.267997.peg.2790

9. glycerone phosphate phosphate lyase methylglyoxal forming, EC 4.2.3.3
   Glycerone-phosphate → Phosphate + 2-Oxopropanal  (cytosol_0)
   Genes: fig|6666666.267997.peg.993

10. ATP propanoate adenylyltransferase, EC 6.2.1.1, 6.2.1.17
   PPi + Propionyladenylate → ATP + Propionate  (cytosol_0)
   Genes: fig|6666666.267997.peg.4179

11. Propionyladenylate CoA propionyltransferase, EC 6.2.1.1, 6.2.1.17
   CoA + Propionyladenylate → AMP + H+ + Propionyl-CoA  (cytosol_0)
   Genes: fig|6666666.267997.peg.4179

12. Propane-1,2-diol:NAD+ oxidoreductase, EC 1.1.1.77
   NAD + 1,2-Propanediol ⇌ NADH + H+ + L-Lactaldehyde  (cytosol_0)
   Genes: fig|6666666.267997.peg.2002 or fig|6666666.267997.peg.2002

13. 2-Hydroxybutyrate:NAD+ oxidoreductase, EC 1.1.1.27
   NAD + 2-Hydroxybutyrate ⇌ NADH + H+ + 2-Oxobutyrate  (cytosol_0)
   Genes: fig|6666666.267997.peg.1024